Terpenoid backbone biosynthesis in Bifidobacterium animalis subsp. lactis (strain AD011)
Subsystem of Path2Models BMID000000141331, a genome-scale metabolic model of Bifidobacterium animalis subsp. lactis (strain AD011). It holds 13 reactions and 8 genes.
The model assigns no subsystems; reactions are grouped by the KEGG pathway of their KEGG reaction, so a group may be only a fragment of its pathway. Arrows are two-way because the pipeline did not curate directions.

reaction | equation | compartment | EC | gene rule | PMID
MNXR1819_i: 1-Deoxy-D-xylulose-5-phosphate pyruvate-lyase (carboxylating) | H(+) + pyruvate + D-glyceraldehyde 3-phosphate ⇌ CO(2) + 1-deoxy-D-xylulose 5-phosphate(2-) | intracellular | 2.2.1.7 | BLA_1120 | -
MNXR1818_i: 1-Deoxy-D-xylulose-5-phosphate isomeroreductase | H(+) + NADPH + 1-deoxy-D-xylulose 5-phosphate(2-) ⇌ 2-C-methyl-D-erythritol 4-phosphate(2-) + NADP(+) | intracellular | 1.1.1.267 | BLA_0828 | -
MNXR57608_i: dimethyallyl diphosphate:NADP+ oxidoreductase | Dimethylallyl diphosphate + H2O + NADP(+) ⇌ H(+) + NADPH + 1-hydroxy-2-methyl-2-(E)-butenyl 4-diphosphate | intracellular | 1.17.1.2 | BLA_0742 | -
MNXR57061_i: (E)-4-hydroxy-3-methylbut-2-en-1-yl-diphosphate:oxidized ferredoxin oxidoreductase (hydrating) | H(+) + 2-C-methyl-D-erythritol 2,4-cyclic diphosphate(2-) + 2 reduced ferredoxin ⇌ 2 oxidized ferredoxin + H2O + 1-hydroxy-2-methyl-2-(E)-butenyl 4-diphosphate | intracellular | 1.17.7.1 | BLA_0827 | -
MNXR55241_i: R08210 | Dimethylallyl diphosphate + H2O + NAD(+) ⇌ H(+) + NADH(2-) + 1-hydroxy-2-methyl-2-(E)-butenyl 4-diphosphate | intracellular | 1.17.1.2 | BLA_0742 | -
MNXR57060_i: isopentenyl-diphosphate:NAD(P)+ oxidoreductase | H2O + NADP(+) + Isopentenyl diphosphate ⇌ H(+) + NADPH + 1-hydroxy-2-methyl-2-(E)-butenyl 4-diphosphate | intracellular | 1.17.1.2 | BLA_0742 | -
MNXR55660_i: isopentenyl-diphosphate:NAD+ oxidoreductase | H2O + NAD(+) + Isopentenyl diphosphate ⇌ H(+) + NADH(2-) + 1-hydroxy-2-methyl-2-(E)-butenyl 4-diphosphate | intracellular | 1.17.1.2 | BLA_0742 | -
MNXR1102_i: ATP:4-(Cytidine 5'-diphospho)-2-C-methyl-D-erythritol 2-phosphotransferase | H(+) + 4-CDP-2-C-methyl-D-erythritol 2-phosphate + ADP ⇌ 4-CDP-2-C-methyl-D-erythritol(2-) + ATP | intracellular | 2.7.1.148 | BLA_1539 | -
MNXR3474_i: 2-Phospho-4-(cytidine 5'-diphospho)-2-C-methyl-D-erythritol CMP-lyase (cyclizing) | 4-CDP-2-C-methyl-D-erythritol 2-phosphate ⇌ 2-C-methyl-D-erythritol 2,4-cyclic diphosphate(2-) + CMP | intracellular | 4.6.1.12 | BLA_1503 | -
MNXR55238_i: GPPSYN-RXN | Dimethylallyl diphosphate + Isopentenyl diphosphate ⇌ Geranyl diphosphate + diphosphate(3-) | intracellular | 2.5.1.1, 2.5.1.10, 2.5.1.29 | BLA_0942 | -
MNXR55607_i: Geranyl-diphosphate:isopentenyl-diphosphate geranyltrans-transferase | Geranyl diphosphate + Isopentenyl diphosphate ⇌ diphosphate(3-) + Farnesyl diphosphate | intracellular | 2.5.1.1, 2.5.1.10, 2.5.1.29 | BLA_0942 | -
MNXR55990_i: (2E,6E)-farnesyl-diphosphate:isopentenyl-diphosphate cistransferase (adding 8 isopentenyl units) | Farnesyl diphosphate + 8 Isopentenyl diphosphate ⇌ 8 diphosphate(3-) + Undecaprenyl diphosphate | intracellular | 2.5.1.31 | BLA_0824 | -
MNXR55435_i: trans,trans-Farnesyl-diphosphate:isopentenyl-diphosphate farnesyltranstransferase | Farnesyl diphosphate + Isopentenyl diphosphate ⇌ diphosphate(3-) + Geranylgeranyl diphosphate | intracellular | 2.5.1.29 | BLA_0942 | -

Genes: BLA_1120, BLA_0828, BLA_1539, BLA_1503, BLA_0827, BLA_0742, BLA_0942, BLA_0824